CoA synthesis in Acinetobacter baumannii OIFC110
Subsystem of AGORA2 Acinetobacter baumannii OIFC110, a genome-scale metabolic model of Acinetobacter baumannii OIFC110, version 2.01. It holds 11 reactions and 8 genes.

1. acyl-carrier protein synthase (ACPS1), EC 2.7.8.7
   apoprotein + CoA -> acyl carrier protein + H+ + adenosine 3,5-bismonophosphate(4-)  (cytosol)

2. 3-methyl-2-oxobutanoate hydroxymethyltransferase (MOHMT), EC 2.1.2.11
   3-methyl-2-oxobutanoate + H2O + 5,10-Methylenetetrahydrofolate -> 2-Dehydropantoate + 5,6,7,8-Tetrahydrofolate  (cytosol)
   Genes: 903910.3.985.peg

3. 2 dehydropantoate 2 reductase (DPRr), EC 1.1.1.169
   2-Dehydropantoate + H+ + NADPH <-> NADP+ + (R)-Pantoate  (cytosol)
   Genes: ACIN5110_RS09490

4. pantothenate synthase (PANTS), EC 6.3.2.1
   beta-alanine + ATP + (R)-Pantoate -> AMP + H+ + (R)-Pantothenate + Diphosphate  (cytosol)
   Genes: 903910.3.984.peg

5. Pantothenate Kinase (PNTK), EC 2.7.1.33
   ATP + (R)-Pantothenate -> D-4-Phosphopantothenate + ADP + H+  (cytosol)
   Genes: 903910.3.2601_9.peg

6. Phosphopantothenate-Cysteine Ligase (PPNCL3), EC 6.3.2.-, 6.3.2.5
   D-4-Phosphopantothenate + ATP + L-cysteine -> N-((R)-4-Phosphopantothenoyl)-L-cysteine + AMP + H+ + Diphosphate  (cytosol)
   Genes: ACIN5110_RS15990

7. Phosphopantothenoylcysteine Decarboxylase (PPCDC), EC 4.1.1.36
   N-((R)-4-Phosphopantothenoyl)-L-cysteine + H+ -> CO2 + Pantetheine 4-phosphate  (cytosol)
   Genes: 903910.3.2330.peg

8. Phosphopantetheine Adenylyltransferase (Ec 2.7.7.3) (PTPAT)
   ATP + H+ + Pantetheine 4-phosphate -> Dephospho-CoA + Diphosphate  (cytosol)
   Genes: 903910.3.2647_15.peg

9. Dephospho Coenzyme A Kinase (DPCOAK), EC 2.7.1.24
   ATP + Dephospho-CoA -> ADP + CoA + H+  (cytosol)
   Genes: 903910.3.1234_12.peg

10. ATP:Pantothenate 4-Phosphotransferase (r0578), EC 2.7.1.33
   ATP + pantetheine <-> ADP + H+ + Pantetheine 4-phosphate  (cytosol)
   Genes: 903910.3.2601_9.peg

11. (R)-4-Phosphopantothenate:L-Cysteine Ligase Ec:6.3.2.5 (r0671)
   D-4-Phosphopantothenate + CTP + L-cysteine -> N-((R)-4-Phosphopantothenoyl)-L-cysteine + CMP + H+ + Diphosphate  (cytosol)
   Genes: 903910.3.2330.peg